Organism: Saccharomyces cerevisiae S288C
Source: YMDB

Proteins:
Probable 1-acyl-sn-glycerol-3-phosphate acyltransferase (SLC1, YDL052C, P33333); Glycerol-3-phosphate O-acyltransferase 1 (GPT1, YBL011W, P32784); Glycerol-3-phosphate O-acyltransferase 2 (GPT2, YKR067W, P36148); Lysophospholipid acyltransferase (ALE1, YOR175C, Q08548); CDP-diacylglycerol--glycerol-3-phosphate 3-phosphatidyltransferase (PGS1, YCL004W, P25578); Phosphatidate cytidylyltransferase (CDS1, YBR029C, P38221); Cardiolipin synthase (CRD1, YDL142C, Q07560); Lipase 5 (TGL5, YOR081C, Q12043); Lipase 4 (TGL4, YKR089C, P36165); Phosphatidylglycerophosphatase GEP4, mitochondrial (GEP4, YHR100C, P38812); Taz1p (N1NWI7); Cld1p (N1P9W4); Mitochondrial distribution and morphology protein 35 (MDM35, YKL053C-A, O60200); Mitochondrial distribution and morphology protein 10 (MDM10, YAL010C, P18409); Maintenance of mitochondrial morphology protein 1 (MMM1, YLL006W, P41800); Mitochondrial distribution and morphology protein 34 (MDM34, YGL219C, P53083); Phosphatidate cytidylyltransferase, mitochondrial (TAM41, YGR046W, P53230); Protein UPS1, mitochondrial (UPS1, YLR193C, Q05776); Lysophosphatidic acid:oleoyl-CoA acyltransferase 1 (LOA1, YPR139C, Q06508); Mitochondrial distribution and morphology protein 12 (MDM12, YOL009C, Q92328)

Metabolites:
Coenzyme A; Glycerol 3-phosphate; Pyrophosphate; LPA(16:0/0:0); Cytidine triphosphate; Palmityl-CoA; Dihydroxyacetone phosphate; Cytidine monophosphate; NADPH; NADP; hexadec-2-enoyl-CoA; palmitoyl-CoA; hydron; water; phosphate; PA(16:0/16:1(9Z)); CL(14:1(11Z)/16:1(11Z)/20:1(13Z)/22:1(11Z)); 1-MLCL(0:0/16:0/16:0/16:0); 2-MLCL(16:0/16:0/16:0/0:0); CDP-DG(14:1(11Z)/16:1(11Z)); CDP-DG(16:0/16:0); PA(14:1(11Z)/16:1(11Z)); PGP(14:1(11Z)/16:1(11Z)); PG(14:1(11Z)/16:1(11Z)); Glycerone phosphate

Reactions of these enzymes among the pathway's metabolites:
1. PA(14:1(11Z)/16:1(11Z)) + Hydrogen Ion + Cytidine triphosphate => Pyrophosphate + CDP-DG(14:1(11Z)/16:1(11Z)); enzyme: Phosphatidate cytidylyltransferase (CDS1), Phosphatidate cytidylyltransferase, mitochondrial (TAM41)
2. CDP-DG(14:1(11Z)/16:1(11Z)) + Glycerol 3-phosphate => PGP(14:1(11Z)/16:1(11Z)) + Hydrogen Ion + Cytidine monophosphate; enzyme: CDP-diacylglycerol--glycerol-3-phosphate 3-phosphatidyltransferase (PGS1)
3. PGP(14:1(11Z)/16:1(11Z)) + Water => Phosphate + PG(14:1(11Z)/16:1(11Z)); enzyme: Phosphatidylglycerophosphatase GEP4, mitochondrial (GEP4)
4. PG(14:1(11Z)/16:1(11Z)) + CDP-DG(16:0/16:0) => Cytidine monophosphate + Hydrogen Ion + CL(14:1(11Z)/16:1(11Z)/20:1(13Z)/22:1(11Z)); enzyme: Cardiolipin synthase (CRD1)
5. CL(14:1(11Z)/16:1(11Z)/20:1(13Z)/22:1(11Z)) => 1-MLCL(0:0/16:0/16:0/16:0); enzyme: Cld1p (N1P9W4)
6. 2-MLCL(16:0/16:0/16:0/0:0) => CL(14:1(11Z)/16:1(11Z)/20:1(13Z)/22:1(11Z)); enzyme: Taz1p (N1NWI7)

Pathway: Cardiolipin Biosynthesis CL(14:1(11Z)/16:1(11Z)/20:1(13Z)/22:1(11Z)) (PW010145)